Murein Biosynthesis in Bacillus mycoides ATCC 6462
Subsystem of EMBL GEMs Bacillus mycoides ATCC 6462, a genome-scale metabolic model of Bacillus mycoides ATCC 6462. It holds 4 reactions and 8 genes.
The model file names no subsystems; reactions are grouped by the subsystem or pathway that their identifiers have in BiGG, VMH, KEGG or MetaCyc, so a group may be only a fragment of its pathway.

1. N-Acetylneuraminate pyruvate-lyase (ACNPLYS), EC 2.5.1.56
   N-Acetyl-D-mannosamine + H2O + Phosphoenolpyruvate → N-Acetylneuraminate + Phosphate  (cytosol)
   Genes: WP_016127791.1

2. Murein polymerizing transglycosylase (MPTG)
   2 Undecaprenyl-diphospho-N-acetylmuramoyl-(N-acetylglucosamine)-L-ala-D-glu-meso-2,6-diaminopimeloyl-D-ala-D-ala [cytosol] → 2 H+ [cytosol] + 2 Undecaprenyl diphosphate [cytosol] + Two linked disacharide pentapeptide murein units (uncrosslinked, middle of chain) [periplasm]
   Genes: EXW63_RS21875 [WP_002014741_1] or WP_002091102.1 or WP_002184502.1 or WP_003189071.1

3. Murein D,D-carboxypeptidase (murein5p5p) (periplasm) (MDDCP3pp), EC 3.4.16.4
   H2O + Two linked disacharide pentapeptide murein units (uncrosslinked, middle of chain) → D-Alanine + Two linked disacharide pentapeptide and tetrapeptide murein units (uncrosslinked, middle of chain)  (periplasm)
   Genes: WP_002130735.1 or WP_003188702.1 or WP_003192612.1

4. Murein D,D-carboxypeptidase (murein5p4p) (periplasm) (MDDCP4pp), EC 3.4.16.4
   H2O + Two linked disacharide pentapeptide and tetrapeptide murein units (uncrosslinked, middle of chain) → D-Alanine + Two linked disacharide tetrapeptide murein units (uncrosslinked, middle of chain)  (periplasm)
   Genes: WP_002130735.1 or WP_003188702.1 or WP_003192612.1